1321939.6 (emmamglass/PATHGENN): Thiamine metabolism
Organism: Helicobacter pylori UM037
10 reactions and 10 genes.
The model file names no subsystems; reactions are grouped by the subsystem or pathway that their identifiers have in BiGG, VMH, KEGG or MetaCyc, so a group may be only a fragment of its pathway.
Gene identifiers with a prefix, such as hpyi:K750_02030, appear to be sequence matches in KEGG and can belong to other species.

1. Thiamin Hydrolase, EC 3.5.99.2
   Toxopyrimidine + 4-Methyl-5--2-hydroxyethyl-thiazole -> Thiamin + H2O  (cytosol)
   Genes: hpyi:K750_02030

2. Thiamine Pyrophosphokinase, EC 2.7.6.2
   ATP + Thiamin <-> TPP + AMP + H+  (cytosol)
   Genes: hpm:HPSJM_06470 or hpyi:K750_02050

3. Thiamin Diphosphate Phosphohydrolase, EC 3.6.1.15
   H2O + TPP <-> Phosphate + H+ + Thiamine phosphate  (cytosol)
   Genes: psuu:Psuf_007680 or far:ABE41_002295

4. Rxnqt-4191.D, EC 3.1.3.-, 3.1.3.100, 3.1.3.2
   Thiamine phosphate + H2O -> Phosphate + H+ + Thiamin  (cytosol)
   Genes: psuu:Psuf_007680 or far:ABE41_002295

5. ATP:thiamin-phosphate phosphotransferase, EC 2.7.4.16
   ATP + Thiamine phosphate -> ADP + TPP  (cytosol)
   Genes: vpr:Vpar_1042

6. Tmp-Ppase, EC 2.5.1.3
   H+ + 4-Methyl-5--2-phosphoethyl-thiazole + 4-Amino-2-methyl-5-diphosphomethylpyrimidine <-> PPi + Thiamine phosphate  (cytosol)
   Genes: hpyi:K750_04725

7. Hydroxyethylthiazole Kinase, EC 2.7.1.50
   ATP + 4-Methyl-5--2-hydroxyethyl-thiazole <-> 4-Methyl-5--2-phosphoethyl-thiazole + ADP + H+  (cytosol)
   Genes: hpyi:K750_04715

8. Hydroxymethylpyrimidine Kinase (Phosphorylating), EC 2.7.1.49
   ATP + Toxopyrimidine <-> ADP + H+ + 4-Amino-5-phosphomethyl-2-methylpyrimidine  (cytosol)
   Genes: hpyi:K750_04720

9. Hydroxymethylpyrimidine Phosphokinase, EC 2.7.4.7
   4-Amino-5-phosphomethyl-2-methylpyrimidine + ATP <-> 4-Amino-2-methyl-5-diphosphomethylpyrimidine + ADP  (cytosol)
   Genes: hpyi:K750_04720

10. 1-Deoxy-D-Xylulose-5-Phosphate Synthase, EC 2.2.1.7
   Pyruvate + H+ + Glyceraldehyde3-phosphate -> CO2 + 1-deoxy-D-xylulose5-phosphate  (cytosol)
   Genes: hpyi:K750_10010

Genes: hpyi:K750_02030, hpm:HPSJM_06470, hpyi:K750_02050, hpyi:K750_04715, psuu:Psuf_007680, far:ABE41_002295, vpr:Vpar_1042, hpyi:K750_04720, hpyi:K750_10010, hpyi:K750_04725